Metabolic pathways - Argentina anserina (silverweed cinquefoil) (part 4 of 9)
KEGG pathway aans01100
Organism: Argentina anserina (silverweed cinquefoil) (Eukaryotes > Plants > Eudicots > Rose family)
The steps and any description are KEGG's general ones. This genome's genes are matched to them by orthology.
Only part of this genome's gene assignments is listed here.

Reductive pentose phosphate cycle (Calvin cycle) (module M00165, partly present)
(14) D-Ribulose 5-phosphate <=> D-Ribulose 1,5-bisphosphate. ATP + D-Ribulose 5-phosphate <=> ADP + D-Ribulose 1,5-bisphosphate (R01523, EC 2.7.1.19). Catalysed by phosphoribulokinase: 126794690.

Lycopene biosynthesis, geranylgeranyl-PP => lycopene (module M00097, partly present)
(1) Geranylgeranyl diphosphate <=> Prephytoene diphosphate. Reaction R02065.
(2) Prephytoene diphosphate <=> 15-cis-Phytoene. Reaction R04218.
(3) 15-cis-Phytoene <=> 15,9'-dicis-Phytofluene. 15-cis-Phytoene + Plastoquinone <=> 15,9'-dicis-Phytofluene + Plastoquinol (R09653, EC 1.3.5.5). Catalysed by 15-cis-phytoene desaturase: 126790470.
(4) 15,9'-dicis-Phytofluene <=> 9,15,9'-tricis-zeta-Carotene. 15,9'-dicis-Phytofluene + Plastoquinone <=> 9,15,9'-tricis-zeta-Carotene + Plastoquinol (R09654, EC 1.3.5.5). Catalysed by 15-cis-phytoene desaturase: 126790470.
(5) 9,15,9'-tricis-zeta-Carotene <=> 9,9'-dicis-zeta-Carotene (R09655, EC 5.2.1.12). Catalysed by zeta-carotene isomerase: 126791093.
(6) 9,9'-dicis-zeta-Carotene <=> 7,9,9'-tricis-Neurosporene. 9,9'-dicis-zeta-Carotene + Quinone <=> 7,9,9'-tricis-Neurosporene + Hydroquinone (R09656, EC 1.3.5.6). Catalysed by zeta-carotene desaturase: 126798042.
(7) 7,9,9'-tricis-Neurosporene <=> 7,9,7',9'-tetracis-Lycopene. 7,9,9'-tricis-Neurosporene + Quinone <=> 7,9,7',9'-tetracis-Lycopene + Hydroquinone (R09658, EC 1.3.5.6). Catalysed by zeta-carotene desaturase: 126798042.
(8) 7,9,7',9'-tetracis-Lycopene <=> Lycopene (R07512, EC 5.2.1.13). Catalysed by prolycopene isomerase: 126800175.
(9) From the product of step 2: 15-cis-Phytoene <=> all-trans-Phytofluene. Reaction R09692.
(10) all-trans-Phytofluene <=> all-trans-zeta-Carotene. all-trans-Phytofluene + Acceptor <=> all-trans-zeta-Carotene + Reduced acceptor (R04787, EC 1.3.5.5). Catalysed by 15-cis-phytoene desaturase: 126790470.
(11) all-trans-zeta-Carotene <=> all-trans-Neurosporene. all-trans-zeta-Carotene + Reduced acceptor + Oxygen <=> all-trans-Neurosporene + 2 H2O + Acceptor (R04798, EC 1.3.5.6). Catalysed by zeta-carotene desaturase: 126798042.
(12) all-trans-Neurosporene <=> Lycopene. all-trans-Neurosporene + Reduced acceptor + Oxygen <=> Lycopene + Acceptor + 2 H2O (R04800, EC 1.3.5.6). Catalysed by zeta-carotene desaturase: 126798042.

Cholesterol biosynthesis, FPP => cholesterol (module M00101, partly present)
(1) trans,trans-Farnesyl diphosphate <=> Presqualene diphosphate. 2 trans,trans-Farnesyl diphosphate <=> Diphosphate + Presqualene diphosphate (R00702, EC 2.5.1.21). Catalysed by farnesyl-diphosphate farnesyltransferase: 126785305.
(2) Presqualene diphosphate <=> Squalene. Presqualene diphosphate + NADPH + H+ <=> Diphosphate + Squalene + NADP+ (R02872, EC 2.5.1.21). Catalysed by farnesyl-diphosphate farnesyltransferase: 126785305.
(3) Squalene <=> (S)-2,3-Epoxysqualene. Reaction R02874.
(4) (S)-2,3-Epoxysqualene <=> Lanosterol. Reaction R03199.
(5) Lanosterol <=> 4,4-Dimethyl-5alpha-cholesta-8,14,24-trien-3beta-ol. Lanosterol + 3 [Reduced NADPH---hemoprotein reductase] + 3 Oxygen <=> 4,4-Dimethyl-5alpha-cholesta-8,14,24-trien-3beta-ol + Formate + 3 [Oxidized NADPH---hemoprotein reductase] + 4 H2O (R05640, EC 1.14.14.154). Catalysed by sterol 14alpha-demethylase: 126790558.
(6) 4,4-Dimethyl-5alpha-cholesta-8,14,24-trien-3beta-ol <=> 14-Demethyllanosterol. 14-Demethyllanosterol + NADP+ <=> 4,4-Dimethyl-5alpha-cholesta-8,14,24-trien-3beta-ol + NADPH + H+ (R05639, EC 1.3.1.70). Catalysed by Delta14-sterol reductase: 126797780.
(7) 14-Demethyllanosterol <=> 4alpha-Methylzymosterol-4-carboxylate. Reaction R07509.
(8) 4alpha-Methylzymosterol-4-carboxylate <=> 3-Keto-4-methylzymosterol. Reaction R07494.
(9) 3-Keto-4-methylzymosterol <=> 4alpha-Methylzymosterol. Reaction R07495.
(10) 4alpha-Methylzymosterol <=> 4alpha-Carboxy-5alpha-cholesta-8,24-dien-3beta-ol. Reaction R12403.
(11) 4alpha-Carboxy-5alpha-cholesta-8,24-dien-3beta-ol <=> Zymosterone. Reaction R12404.
(12) Zymosterone <=> Zymosterol. Reaction R12405.
(13) Zymosterol <=> 5alpha-Cholest-8-en-3beta-ol. Zymosterol + NADPH + H+ <=> 5alpha-Cholest-8-en-3beta-ol + NADP+ (R07498, EC 1.3.1.72). Catalysed by Delta24-sterol reductase: 126790054.
(14) 5alpha-Cholest-8-en-3beta-ol <=> Lathosterol. Lathosterol <=> 5alpha-Cholest-8-en-3beta-ol (R03353, EC 5.3.3.5). Catalysed by cholestenol Delta-isomerase: 126789933.
(15) Lathosterol <=> 7-Dehydrocholesterol. Lathosterol + 2 Ferrocytochrome b5 + Oxygen + 2 H+ <=> 7-Dehydrocholesterol + 2 Ferricytochrome b5 + 2 H2O (R07215, EC 1.14.19.20). Catalysed by Delta7-sterol 5-desaturase: 126783231.
(16) 7-Dehydrocholesterol <=> Cholesterol. Cholesterol + NAD+ <=> 7-Dehydrocholesterol + NADH + H+ (R01451, EC 1.3.1.21). Catalysed by 7-dehydrocholesterol reductase: 126797610. Alternatively: Cholesterol + NADP+ <=> 7-Dehydrocholesterol + NADPH + H+ (R01456, EC 1.3.1.21). Catalysed by 7-dehydrocholesterol reductase: 126797610.

Photorespiration (module M00532, partly present)
(1) D-Ribulose 1,5-bisphosphate <=> 2-Phosphoglycolate + 3-Phospho-D-glycerate. D-Ribulose 1,5-bisphosphate + Oxygen <=> 3-Phospho-D-glycerate + 2-Phosphoglycolate (R03140, EC 4.1.1.39). Catalysed by ribulose-bisphosphate carboxylase small chain: 126791046.
(2) 2-Phosphoglycolate <=> Glycolate. 2-Phosphoglycolate + H2O <=> Glycolate + Orthophosphate (R01334, EC 3.1.3.18). Catalysed by phosphoglycolate phosphatase: 126798036.
(3) Glycolate + Oxygen <=> Glyoxylate + Hydrogen peroxide. Reaction R00475.
(4) Hydrogen peroxide => Oxygen. 2 Hydrogen peroxide <=> Oxygen + 2 H2O (R00009, EC 1.11.1.6). Catalysed by catalase: 126794032.
(5) From the product of step 3: Glyoxylate + L-Glutamate <=> 2-Oxoglutarate + Glycine. Glycine + 2-Oxoglutarate <=> Glyoxylate + L-Glutamate (R00372, EC 2.6.1.4, 2.6.1.44). Catalysed by alanine-glyoxylate transaminase / (R)-3-amino-2-methylpropionate-pyruvate transaminase: 126783038, 126801237; alanine-glyoxylate transaminase / serine-glyoxylate transaminase / serine-pyruvate transaminase: 126787670; glutamate--glyoxylate aminotransferase: 126792906.
* Alternative to step 5: Glyoxylate <=> Glycine. L-Alanine + Glyoxylate <=> Pyruvate + Glycine (R00369, EC 2.6.1.44). Catalysed by alanine-glyoxylate transaminase / (R)-3-amino-2-methylpropionate-pyruvate transaminase: 126783038, 126801237; alanine-glyoxylate transaminase / serine-glyoxylate transaminase / serine-pyruvate transaminase: 126787670; glutamate--glyoxylate aminotransferase: 126792906.
(6) Glycine <=> L-Serine. Reaction R00945.
(7) L-Serine + Glyoxylate <=> Hydroxypyruvate + Glycine (R00588, EC 2.6.1.45). Catalysed by alanine-glyoxylate transaminase / serine-glyoxylate transaminase / serine-pyruvate transaminase: 126787670.
(8) Hydroxypyruvate <=> D-Glycerate. D-Glycerate + NAD+ <=> Hydroxypyruvate + NADH + H+ (R01388, EC 1.1.1.29, 1.1.1.81). Catalysed by glycerate dehydrogenase: 126795921; glyoxylate/hydroxypyruvate reductase: 126802508. Alternatively: D-Glycerate + NADP+ <=> Hydroxypyruvate + NADPH + H+ (R01392, EC 1.1.1.79, 1.1.1.81). Catalysed by glyoxylate/hydroxypyruvate reductase: 126802508.
(9) D-Glycerate <=> 3-Phospho-D-glycerate. ATP + D-Glycerate <=> ADP + 3-Phospho-D-glycerate (R01514, EC 2.7.1.31). Catalysed by D-glycerate 3-kinase: 126801263.
(10) From the product of step 7: Glycine <=> Ammonia. Glycine + Tetrahydrofolate + NAD+ <=> 5,10-Methylenetetrahydrofolate + Ammonia + CO2 + NADH + H+ (R01221, EC 1.4.1.27). Catalysed by glycine cleavage system P protein (glycine dehydrogenase): 126785378; glycine cleavage system T protein (aminomethyltransferase): 126786676.

Tocopherol/tocotorienol biosynthesis, homogentisate + phytyl/geranylgeranyl-PP => tocopherol/tocotorienol (module M00112, partly present)
(1) Phytyl diphosphate + Homogentisate <=> 2-Methyl-6-phytylquinol. Phytyl diphosphate + Homogentisate <=> 2-Methyl-6-phytylquinol + Diphosphate + CO2 (R07500, EC 2.5.1.115). Catalysed by homogentisate phytyltransferase / homogentisate geranylgeranyltransferase: 126784468.
(2) 2-Methyl-6-phytylquinol <=> 2,3-Dimethyl-5-phytylquinol. 2-Methyl-6-phytylquinol + S-Adenosyl-L-methionine <=> 2,3-Dimethyl-5-phytylquinol + S-Adenosyl-L-homocysteine (R07501, EC 2.1.1.295). Catalysed by MPBQ/MSBQ methyltransferase: 126782843.
(3) 2,3-Dimethyl-5-phytylquinol <=> gamma-Tocopherol. Reaction R07502.
(4) gamma-Tocopherol <=> alpha-Tocopherol. S-Adenosyl-L-methionine + gamma-Tocopherol <=> S-Adenosyl-L-homocysteine + alpha-Tocopherol (R07236, EC 2.1.1.95). Catalysed by tocopherol O-methyltransferase: 126797753.
(5) From the product of step 1: 2-Methyl-6-phytylquinol <=> delta-Tocopherol. Reaction R07503.
(6) delta-Tocopherol <=> beta-Tocopherol. delta-Tocopherol + S-Adenosyl-L-methionine <=> beta-Tocopherol + S-Adenosyl-L-homocysteine (R07504, EC 2.1.1.95). Catalysed by tocopherol O-methyltransferase: 126797753.
(7) From the substrate of step 1: Geranylgeranyl diphosphate + Homogentisate <=> 6-Geranylgeranyl-2-methylbenzene-1,4-diol. Geranylgeranyl diphosphate + Homogentisate <=> Diphosphate + 6-Geranylgeranyl-2-methylbenzene-1,4-diol + CO2 (R10708, EC 2.5.1.116). Catalysed by homogentisate phytyltransferase / homogentisate geranylgeranyltransferase: 126784468.
(8) 6-Geranylgeranyl-2-methylbenzene-1,4-diol <=> 6-Geranylgeranyl-2,3-dimethylbenzene-1,4-diol. S-Adenosyl-L-methionine + 6-Geranylgeranyl-2-methylbenzene-1,4-diol <=> S-Adenosyl-L-homocysteine + 6-Geranylgeranyl-2,3-dimethylbenzene-1,4-diol (R10710, EC 2.1.1.295). Catalysed by MPBQ/MSBQ methyltransferase: 126782843.
(9) 6-Geranylgeranyl-2,3-dimethylbenzene-1,4-diol <=> gamma-Tocotrienol. Reaction R10624.
(10) gamma-Tocotrienol <=> alpha-Tocotrienol. S-Adenosyl-L-methionine + gamma-Tocotrienol <=> S-Adenosyl-L-homocysteine + alpha-Tocotrienol (R10491, EC 2.1.1.95). Catalysed by tocopherol O-methyltransferase: 126797753.
(11) From the product of step 7: 6-Geranylgeranyl-2-methylbenzene-1,4-diol <=> delta-Tocotrienol. Reaction R10623.
(12) delta-Tocotrienol <=> beta-Tocotrienol. S-Adenosyl-L-methionine + delta-Tocotrienol <=> S-Adenosyl-L-homocysteine + beta-Tocotrienol (R10492, EC 2.1.1.95). Catalysed by tocopherol O-methyltransferase: 126797753.

Deoxyribonucleotide biosynthesis, ADP/GDP/CDP/UDP => dATP/dGTP/dCTP/dUTP (module M00053, partly present)
(1) ADP <=> dADP. dADP + Thioredoxin disulfide + H2O <=> Thioredoxin + ADP (R02017, EC 1.17.4.1). Catalysed by ribonucleoside-diphosphate reductase subunit M1: 126799017.
(2) dADP <=> dATP. ATP + dADP <=> ADP + dATP (R01137, EC 2.7.4.6). Catalysed by nucleoside-diphosphate kinase: 126795069, 126796351, 126801651.
(3) New starting compound: GDP <=> dGDP. dGDP + Thioredoxin disulfide + H2O <=> GDP + Thioredoxin (R02019, EC 1.17.4.1). Catalysed by ribonucleoside-diphosphate reductase subunit M1: 126799017.
(4) dGDP <=> dGTP. ATP + dGDP <=> ADP + dGTP (R01857, EC 2.7.4.6). Catalysed by nucleoside-diphosphate kinase: 126795069, 126796351, 126801651.
(5) New starting compound: CDP <=> dCDP. dCDP + Thioredoxin disulfide + H2O <=> Thioredoxin + CDP (R02024, EC 1.17.4.1). Catalysed by ribonucleoside-diphosphate reductase subunit M1: 126799017.
(6) dCDP <=> dCTP. ATP + dCDP <=> ADP + dCTP (R02326, EC 2.7.4.6). Catalysed by nucleoside-diphosphate kinase: 126795069, 126796351, 126801651.
(7) New starting compound: UDP <=> dUDP. Reaction R02018 (126799017), as in step 1 of module M00938.
(8) dUDP <=> dUTP. Reaction R02331 (126795069, 126796351, 126801651), as in step 2 of module M00938.

KDO2-lipid A biosynthesis, Raetz pathway, LpxL-LpxM type (module M00060, partly present)
(1) UDP-N-acetyl-alpha-D-glucosamine <=> UDP-3-O-(3-hydroxytetradecanoyl)-N-acetylglucosamine. (3R)-3-Hydroxytetradecanoyl-[acyl-carrier protein] + UDP-N-acetyl-alpha-D-glucosamine <=> Acyl-carrier protein + UDP-3-O-(3-hydroxytetradecanoyl)-N-acetylglucosamine (R04567, EC 2.3.1.129). Catalysed by UDP-N-acetylglucosamine acyltransferase: 126791150.
(2) UDP-3-O-(3-hydroxytetradecanoyl)-N-acetylglucosamine <=> UDP-3-O-(3-hydroxytetradecanoyl)-D-glucosamine. UDP-3-O-(3-hydroxytetradecanoyl)-N-acetylglucosamine + H2O <=> UDP-3-O-(3-hydroxytetradecanoyl)-D-glucosamine + Acetate (R04587, EC 3.5.1.108). Catalysed by UDP-3-O-[3-hydroxymyristoyl] N-acetylglucosamine deacetylase: 126792248.
(3) UDP-3-O-(3-hydroxytetradecanoyl)-D-glucosamine <=> UDP-2,3-bis(3-hydroxytetradecanoyl)glucosamine. UDP-3-O-(3-hydroxytetradecanoyl)-D-glucosamine + (3R)-3-Hydroxytetradecanoyl-[acyl-carrier protein] <=> UDP-2,3-bis(3-hydroxytetradecanoyl)glucosamine + Acyl-carrier protein (R04550, EC 2.3.1.191). Catalysed by UDP-3-O-[3-hydroxymyristoyl] glucosamine N-acyltransferase: 126785797.
(4) UDP-2,3-bis(3-hydroxytetradecanoyl)glucosamine <=> Lipid X. Reaction R04549.
(5) UDP-2,3-bis(3-hydroxytetradecanoyl)glucosamine + Lipid X <=> Lipid A disaccharide. UDP-2,3-bis(3-hydroxytetradecanoyl)glucosamine + Lipid X <=> UDP + Lipid A disaccharide (R04606, EC 2.4.1.182). Catalysed by lipid-A-disaccharide synthase: 126800154.
(6) Lipid A disaccharide <=> 2,3,2'3'-Tetrakis(3-hydroxytetradecanoyl)-D-glucosaminyl-1,6-beta-D-glucosamine 1,4'-bisphosphate. ATP + Lipid A disaccharide <=> ADP + 2,3,2'3'-Tetrakis(3-hydroxytetradecanoyl)-D-glucosaminyl-1,6-beta-D-glucosamine 1,4'-bisphosphate (R04657, EC 2.7.1.130). Catalysed by tetraacyldisaccharide 4'-kinase: 126789566.
(7) 2,3,2'3'-Tetrakis(3-hydroxytetradecanoyl)-D-glucosaminyl-1,6-beta-D-glucosamine 1,4'-bisphosphate <=> 3-Deoxy-D-manno-octulosonyl-lipid IV(A). 2,3,2'3'-Tetrakis(3-hydroxytetradecanoyl)-D-glucosaminyl-1,6-beta-D-glucosamine 1,4'-bisphosphate + CMP-3-deoxy-D-manno-octulosonate <=> 3-Deoxy-D-manno-octulosonyl-lipid IV(A) + CMP (R04658, EC 2.4.99.12). Catalysed by 3-deoxy-D-manno-octulosonic-acid transferase: 126797744.
(8) 3-Deoxy-D-manno-octulosonyl-lipid IV(A) <=> KDO2-lipid IVA. 3-Deoxy-D-manno-octulosonyl-lipid IV(A) + CMP-3-deoxy-D-manno-octulosonate <=> KDO2-lipid IVA + CMP (R05074, EC 2.4.99.13). Catalysed by 3-deoxy-D-manno-octulosonic-acid transferase: 126797744.
(9) KDO2-lipid IVA <=> Lauroyl-KDO2-lipid IV(A). Reaction R05146.
(10) Lauroyl-KDO2-lipid IV(A) <=> KDO2-lipid A. Reaction R05075.

GPI-anchor biosynthesis, core oligosaccharide (module M00065, partly present)
(1) 1-Phosphatidyl-D-myo-inositol <=> (GlcNAc)1 (Ino-P)1. UDP-N-acetyl-D-glucosamine + 1-Phosphatidyl-D-myo-inositol <=> UDP + G00143 (R05916, EC 2.4.1.198). Catalysed by phosphatidylinositol N-acetylglucosaminyltransferase subunit A: 126786455; phosphatidylinositol N-acetylglucosaminyltransferase subunit H: 126797054; phosphatidylinositol N-acetylglucosaminyltransferase subunit Q: 126796974; phosphatidylinositol N-acetylglucosaminyltransferase subunit P: 126803275; dolichol phosphate-mannose biosynthesis regulatory protein: 126796195.
(2) (GlcNAc)1 (Ino-P)1 <=> (GlcN)1 (Ino-P)1. G00143 + H2O <=> G00144 + Acetate (R05917, EC 3.5.1.89). Catalysed by N-acetylglucosaminylphosphatidylinositol deacetylase: 126793288.
(3) (GlcN)1 (Ino-P)1 <=> (GlcN)1 (Ino(acyl)-P)1. Reaction R05918.
(4) (GlcN)1 (Ino(acyl)-P)1 <=> (GlcN)1 (Ino(acyl)-P)1 (Man)1. Dolichyl phosphate D-mannose + G00145 <=> Dolichyl phosphate + G00146 (R05919, EC 2.4.1.-). Catalysed by GPI mannosyltransferase 1 subunit M: 126782690; GPI mannosyltransferase 1 subunit X: 126796180.
(5) (GlcN)1 (Ino(acyl)-P)1 (Man)1 <=> (GlcN)1 (Ino(acyl)-P)1 (Man)2. G00146 + Dolichyl phosphate D-mannose <=> G13128 + Dolichyl phosphate (R12350, EC 2.4.1.-). Catalysed by GPI mannosyltransferase 2: 126786857.
(6) (GlcN)1 (Ino(acyl)-P)1 (Man)2 <=> (GlcN)1 (Ino(acyl)-P)1 (Man)2 (EtN)1 (P)1. Reaction R12351.
(7) (GlcN)1 (Ino(acyl)-P)1 (Man)2 (EtN)1 (P)1 <=> (GlcN)1 (Ino(acyl)-P)1 (Man)3 (EtN)1 (P)1. Dolichyl phosphate D-mannose + G00148 <=> Dolichyl phosphate + G00149 (R05922, EC 2.4.1.-). Catalysed by GPI mannosyltransferase 3: 126790900.
(8) (GlcN)1 (Ino(acyl)-P)1 (Man)3 (EtN)1 (P)1 <=> (GlcN)1 (Ino(acyl)-P)1 (Man)3 (EtN)2 (P)2. Phosphatidylethanolamine + G00149 <=> 1,2-Diacyl-sn-glycerol + G13044 (R08107, EC 2.7.-.-). Catalysed by GPI ethanolamine phosphate transferase 2/3 subunit F: 126799568; GPI ethanolamine phosphate transferase 3 subunit O: 126790322.
(9) (GlcN)1 (Ino(acyl)-P)1 (Man)3 (EtN)2 (P)2 <=> (GlcN)1 (Ino(acyl)-P)1 (Man)3 (EtN)3 (P)3. Phosphatidylethanolamine + G13044 <=> 1,2-Diacyl-sn-glycerol + G13152 (R12702, EC 2.7.-.-). Catalysed by GPI ethanolamine phosphate transferase 2/3 subunit F: 126799568; ethanolamine phosphate transferase 2 subunit G: 126789271.

C5 isoprenoid biosynthesis, non-mevalonate pathway (module M00096, partly present)
(1) D-Glyceraldehyde 3-phosphate + Pyruvate <=> 1-Deoxy-D-xylulose 5-phosphate. Reaction R05636.
(2) 1-Deoxy-D-xylulose 5-phosphate <=> 2-C-Methyl-D-erythritol 4-phosphate. 2-C-Methyl-D-erythritol 4-phosphate + NADP+ <=> 1-Deoxy-D-xylulose 5-phosphate + NADPH + H+ (R05688, EC 1.1.1.267). Catalysed by 1-deoxy-D-xylulose-5-phosphate reductoisomerase: 126794070.
(3) 2-C-Methyl-D-erythritol 4-phosphate <=> 4-(Cytidine 5'-diphospho)-2-C-methyl-D-erythritol. 2-C-Methyl-D-erythritol 4-phosphate + CTP <=> 4-(Cytidine 5'-diphospho)-2-C-methyl-D-erythritol + Diphosphate (R05633, EC 2.7.7.60). Catalysed by 2-C-methyl-D-erythritol 4-phosphate cytidylyltransferase: 126796312.
(4) 4-(Cytidine 5'-diphospho)-2-C-methyl-D-erythritol <=> 2-Phospho-4-(cytidine 5'-diphospho)-2-C-methyl-D-erythritol. Reaction R05634.
(5) 2-Phospho-4-(cytidine 5'-diphospho)-2-C-methyl-D-erythritol <=> 2-C-Methyl-D-erythritol 2,4-cyclodiphosphate. 2-Phospho-4-(cytidine 5'-diphospho)-2-C-methyl-D-erythritol <=> 2-C-Methyl-D-erythritol 2,4-cyclodiphosphate + CMP (R05637, EC 4.6.1.12). Catalysed by 2-C-methyl-D-erythritol 2,4-cyclodiphosphate synthase: 126795412.
(6) 2-C-Methyl-D-erythritol 2,4-cyclodiphosphate <=> 1-Hydroxy-2-methyl-2-butenyl 4-diphosphate. 2-C-Methyl-D-erythritol 2,4-cyclodiphosphate + 2 Reduced ferredoxin <=> 1-Hydroxy-2-methyl-2-butenyl 4-diphosphate + H2O + 2 Oxidized ferredoxin (R08689, EC 1.17.7.1). Catalysed by (E)-4-hydroxy-3-methylbut-2-enyl-diphosphate synthase: 126789550. Alternatively: 1-Hydroxy-2-methyl-2-butenyl 4-diphosphate + H2O + Oxidized flavodoxin <=> 2-C-Methyl-D-erythritol 2,4-cyclodiphosphate + Reduced flavodoxin (R10859, EC 1.17.7.3). Catalysed by (E)-4-hydroxy-3-methylbut-2-enyl-diphosphate synthase: 126789550.
(7) 1-Hydroxy-2-methyl-2-butenyl 4-diphosphate <=> Isopentenyl diphosphate. 1-Hydroxy-2-methyl-2-butenyl 4-diphosphate + 2 Reduced ferredoxin + 2 H+ <=> Isopentenyl diphosphate + 2 Oxidized ferredoxin + H2O (R05884, EC 1.17.7.4). Catalysed by 4-hydroxy-3-methylbut-2-en-1-yl diphosphate reductase: 126785133.
(8) Isopentenyl diphosphate <=> Dimethylallyl diphosphate. Reaction R01123 (126800898), as in step 7 of module M00095.

Siroheme biosynthesis, glutamyl-tRNA => siroheme (module M00846, partly present)
(1) L-Glutamyl-tRNA(Glu) <=> (S)-4-Amino-5-oxopentanoate. Reaction R04109 (126783185), as in step 2 of module M00121.
(2) (S)-4-Amino-5-oxopentanoate <=> 5-Aminolevulinate. Reaction R02272 (126794093), as in step 3 of module M00121.
(3) 5-Aminolevulinate <=> Porphobilinogen. Reaction R00036 (126783325), as in step 4 of module M00121.
(4) Porphobilinogen <=> Hydroxymethylbilane. Reaction R00084 (126803246), as in step 5 of module M00121.
(5) Hydroxymethylbilane <=> Uroporphyrinogen III. Reaction R03165 (126781936), as in step 6 of module M00121.
(6) Uroporphyrinogen III <=> Precorrin 2. 2 S-Adenosyl-L-methionine + Uroporphyrinogen III <=> 2 S-Adenosyl-L-homocysteine + Precorrin 2 (R03194, EC 2.1.1.107). Catalysed by uroporphyrin-III C-methyltransferase: 126802257.
(7) Precorrin 2 <=> Sirohydrochlorin. Reaction R03947.
(8) Sirohydrochlorin <=> Siroheme. Siroheme + 2 H+ <=> Fe2+ + Sirohydrochlorin (R02864, EC 4.99.1.4). Catalysed by sirohydrochlorin ferrochelatase: 126795744.

Ubiquinone biosynthesis, eukaryotes, 4-hydroxybenzoate + polyprenyl-PP => ubiquinone (module M00128, partly present)
(1) 4-Hydroxybenzoate + all-trans-Polyprenyl diphosphate <=> 4-Hydroxy-3-polyprenylbenzoate. all-trans-Polyprenyl diphosphate + 4-Hydroxybenzoate <=> 4-Hydroxy-3-polyprenylbenzoate + Diphosphate (R05000, EC 2.5.1.39). Catalysed by 4-hydroxybenzoate polyprenyltransferase: 126790347.
(2) 4-Hydroxy-3-polyprenylbenzoate <=> 3,4-Dihydroxy-5-polyprenylbenzoate. 4-Hydroxy-3-polyprenylbenzoate + 2 Reduced [2Fe-2S] ferredoxin + Oxygen + 2 H+ <=> 3,4-Dihydroxy-5-polyprenylbenzoate + 2 Oxidized [2Fe-2S] ferredoxin + H2O (R08770, EC 1.14.15.45). Catalysed by 4-hydroxy-3-polyprenylbenzoate 5-hydroxylase / 2-methoxy-6-polyprenylphenol 4-hydroxylase: 126794415.
(3) 3,4-Dihydroxy-5-polyprenylbenzoate <=> 3-Methoxy-4-hydroxy-5-polyprenylbenzoate. 3,4-Dihydroxy-5-polyprenylbenzoate + S-Adenosyl-L-methionine <=> 3-Methoxy-4-hydroxy-5-polyprenylbenzoate + S-Adenosyl-L-homocysteine (R08771, EC 2.1.1.114). Catalysed by polyprenyldihydroxybenzoate methyltransferase / 3-demethylubiquinol 3-O-methyltransferase: 126799305.
(4) 3-Methoxy-4-hydroxy-5-polyprenylbenzoate <=> 2-Polyprenyl-6-methoxyphenol. 3-Methoxy-4-hydroxy-5-polyprenylbenzoate <=> 2-Polyprenyl-6-methoxyphenol + CO2 (R08772, EC 4.1.1.130). Catalysed by 4-hydroxy-3-methoxy-5-polyprenylbenzoate decarboxylase: 126791421.
(5) 2-Polyprenyl-6-methoxyphenol <=> 2-Methoxy-6-all-trans-polyprenyl-1,4-benzoquinol. 2-Polyprenyl-6-methoxyphenol + 2 Reduced [2Fe-2S] ferredoxin + Oxygen + 2 H+ <=> 2-Methoxy-6-all-trans-polyprenyl-1,4-benzoquinol + 2 Oxidized [2Fe-2S] ferredoxin + H2O (R13426, EC 1.14.15.46). Catalysed by 4-hydroxy-3-polyprenylbenzoate 5-hydroxylase / 2-methoxy-6-polyprenylphenol 4-hydroxylase: 126794415.
(6) 2-Methoxy-6-all-trans-polyprenyl-1,4-benzoquinol <=> 5-Methoxy-2-methyl-3-(all-trans-polyprenyl)benzene-1,4-diol. S-Adenosyl-L-methionine + 2-Methoxy-6-all-trans-polyprenyl-1,4-benzoquinol <=> S-Adenosyl-L-homocysteine + 5-Methoxy-2-methyl-3-(all-trans-polyprenyl)benzene-1,4-diol (R09737, EC 2.1.1.201). Catalysed by 2-methoxy-6-polyprenyl-1,4-benzoquinol methylase: 126791233, 126802085.
(7) 5-Methoxy-2-methyl-3-(all-trans-polyprenyl)benzene-1,4-diol => 2-Polyprenyl-3-methyl-6-methoxy-1,4-benzoquinone. Reaction R13456.
(8) 2-Polyprenyl-3-methyl-6-methoxy-1,4-benzoquinone <=> 2-Polyprenyl-3-methyl-5-hydroxy-6-methoxy-1,4-benzoquinone. Reaction R13408.
(9) 2-Polyprenyl-3-methyl-5-hydroxy-6-methoxy-1,4-benzoquinone <=> Ubiquinone. 2-Polyprenyl-3-methyl-5-hydroxy-6-methoxy-1,4-benzoquinone + S-Adenosyl-L-methionine <=> Ubiquinone + S-Adenosyl-L-homocysteine (R08781, EC 2.1.1.64). Catalysed by polyprenyldihydroxybenzoate methyltransferase / 3-demethylubiquinol 3-O-methyltransferase: 126799305.

Castasterone biosynthesis, plants, campesterol => castasterone (module M00371, partly present)
(1) Campesterol <=> 22alpha-Hydroxy-campesterol. Campesterol + Oxygen + [Reduced NADPH---hemoprotein reductase] <=> 22alpha-Hydroxy-campesterol + [Oxidized NADPH---hemoprotein reductase] + H2O (R07445, EC 1.14.14.178). Catalysed by steroid 22S-hydroxylase: 126797329.
(2) 22alpha-Hydroxy-campesterol <=> (22S)-22-Hydroxycampest-4-en-3-one. 22alpha-Hydroxy-campesterol + [Reduced NADPH---hemoprotein reductase] + Oxygen <=> (22S)-22-Hydroxycampest-4-en-3-one + [Oxidized NADPH---hemoprotein reductase] + 2 H2O (R07446, EC 1.14.19.79). Catalysed by 3beta,22alpha-dihydroxysteroid 3-dehydrogenase: 126801466.
(3) (22S)-22-Hydroxycampest-4-en-3-one <=> 22alpha-Hydroxy-5alpha-campestan-3-one. (22S)-22-Hydroxycampest-4-en-3-one + NADPH + H+ <=> 22alpha-Hydroxy-5alpha-campestan-3-one + NADP+ (R07447, EC 1.3.1.22). Catalysed by steroid 5-alpha-reductase: 126799842.
(4) 22alpha-Hydroxy-5alpha-campestan-3-one <=> 3-Dehydro-6-deoxoteasterone. 22alpha-Hydroxy-5alpha-campestan-3-one + [Reduced NADPH---hemoprotein reductase] + Oxygen <=> 3-Dehydro-6-deoxoteasterone + [Oxidized NADPH---hemoprotein reductase] + H2O (R07791, EC 1.14.14.147). Catalysed by 3-epi-6-deoxocathasterone 23-monooxygenase: 126793328; 3-epi-6-deoxocathasterone 23-monooxygenase: 126801056.
(5) 3-Dehydro-6-deoxoteasterone <=> 6-Deoxotyphasterol. Reaction R07473.
(6) 6-Deoxotyphasterol <=> 6-Deoxocastasterone. Reaction R07474.
(7) 6-Deoxocastasterone <=> 6alpha-Hydroxycastasterone. 6-Deoxocastasterone + Oxygen + [Reduced NADPH---hemoprotein reductase] <=> 6alpha-Hydroxycastasterone + H2O + [Oxidized NADPH---hemoprotein reductase] (R07450, EC 1.14.14.179). Catalysed by brassinosteroid 6-oxygenase: 126799249.
(8) 6alpha-Hydroxycastasterone <=> Castasterone. 6alpha-Hydroxycastasterone + Oxygen + [Reduced NADPH---hemoprotein reductase] <=> Castasterone + 2 H2O + [Oxidized NADPH---hemoprotein reductase] (R07451, EC 1.14.14.179). Catalysed by brassinosteroid 6-oxygenase: 126799249.

Citrate cycle (TCA cycle, Krebs cycle) (module M00009, partly present)
(1) Acetyl-CoA + Oxaloacetate <=> Citrate. Reaction R00351.
(2) Citrate <=> Isocitrate. Reaction R01325 then R01900 or R01324.
(3) Isocitrate <=> 2-Oxoglutarate. Isocitrate + NAD+ <=> 2-Oxoglutarate + CO2 + NADH + H+ (R00709, EC 1.1.1.41). Catalysed by isocitrate dehydrogenase (NAD+): 126789864.
(4) 2-Oxoglutarate + Enzyme N6-(lipoyl)lysine => [Dihydrolipoyllysine-residue succinyltransferase] S-succinyldihydrolipoyllysine. Reaction R00621 then R03316 or R01700.
(5) [Dihydrolipoyllysine-residue succinyltransferase] S-succinyldihydrolipoyllysine => Succinyl-CoA + Enzyme N6-(dihydrolipoyl)lysine. Reaction R02570.
(6) Enzyme N6-(dihydrolipoyl)lysine <=> Enzyme N6-(lipoyl)lysine. Reaction R07618.
(7) Succinyl-CoA <=> Succinate. GTP + Succinate + CoA <=> GDP + Orthophosphate + Succinyl-CoA (R00432, EC 6.2.1.4). Catalysed by succinyl-CoA synthetase alpha subunit: 126793988; succinyl-CoA synthetase beta subunit: 126785006. Alternatively: ITP + Succinate + CoA <=> IDP + Orthophosphate + Succinyl-CoA (R00727, EC 6.2.1.4). Catalysed by succinyl-CoA synthetase alpha subunit: 126793988; succinyl-CoA synthetase beta subunit: 126785006.
(8) Succinate <=> Fumarate. Quinone + Succinate <=> Hydroquinone + Fumarate (R02164, EC 1.3.5.1). Catalysed by succinate dehydrogenase (ubiquinone) flavoprotein subunit: 126797307; succinate dehydrogenase (ubiquinone) cytochrome b560 subunit: 126785208.
(9) Fumarate <=> (S)-Malate. (S)-Malate <=> Fumarate + H2O (R01082, EC 4.2.1.2). Catalysed by fumarate hydratase, class II: 126783225.
(10) (S)-Malate <=> Oxaloacetate. Reaction R00342 (126782777, 126788183, 126794204), as in step 4 of module M00171.

Malonate semialdehyde pathway, propanoyl-CoA => acetyl-CoA (module M00013, partly present)
(1) Propanoyl-CoA <=> Propenoyl-CoA. Propanoyl-CoA + Oxygen <=> Propenoyl-CoA + Hydrogen peroxide (R12356, EC 1.3.3.6). Catalysed by acyl-CoA oxidase: 126793694.
(2) Propenoyl-CoA <=> 3-Hydroxypropionyl-CoA. 3-Hydroxypropionyl-CoA <=> Propenoyl-CoA + H2O (R03045, EC 4.2.1.17). Catalysed by enoyl-CoA hydratase: 126790392.
(3) 3-Hydroxypropionyl-CoA <=> 3-Hydroxypropanoate. 3-Hydroxypropanoate + CoA <=> 3-Hydroxypropionyl-CoA + H2O (R03158, EC 3.1.2.4). Catalysed by 3-hydroxyisobutyryl-CoA hydrolase: 126784028, 126798250, 126802052, 126802339.
(4) 3-Hydroxypropanoate <=> 3-Oxopropanoate. 3-Hydroxypropanoate + NAD+ <=> 3-Oxopropanoate + NADH + H+ (R01608, EC 1.1.1.59). Catalysed by 3-hydroxyisobutyrate/3-hydroxypropionate dehydrogenase: 126788124.
(5) 3-Oxopropanoate <=> Acetyl-CoA. 3-Oxopropanoate + CoA + NAD+ <=> Acetyl-CoA + CO2 + NADH + H+ (R00705, EC 1.2.1.18, 1.2.1.27). Catalysed by malonate-semialdehyde dehydrogenase (acetylating) / methylmalonate-semialdehyde dehydrogenase: 126783523. Alternatively: 3-Oxopropanoate + CoA + NADP+ <=> Acetyl-CoA + CO2 + NADPH + H+ (R00706, EC 1.2.1.18). Catalysed by malonate-semialdehyde dehydrogenase (acetylating) / methylmalonate-semialdehyde dehydrogenase: 126783523.

Purine degradation, xanthine => urea (module M00546, partly present)
(1) Xanthine <=> Urate. Xanthine + NAD+ + H2O <=> Urate + NADH + H+ (R02103, EC 1.17.1.4). Catalysed by xanthine dehydrogenase/oxidase: 126786572. Alternatively: Xanthine + H2O + Oxygen <=> Urate + Hydrogen peroxide (R02107, EC 1.17.3.2). Catalysed by xanthine dehydrogenase/oxidase: 126786572.
(2) Urate <=> 5-Hydroxyisourate. Urate + Oxygen + H2O <=> 5-Hydroxyisourate + Hydrogen peroxide (R02106, EC 1.7.3.3). Catalysed by urate oxidase: 126801481.
(3) 5-Hydroxyisourate <=> 5-Hydroxy-2-oxo-4-ureido-2,5-dihydro-1H-imidazole-5-carboxylate. 5-Hydroxyisourate + H2O <=> 5-Hydroxy-2-oxo-4-ureido-2,5-dihydro-1H-imidazole-5-carboxylate (R06601, EC 3.5.2.17). Catalysed by 5-hydroxyisourate hydrolase / 2-oxo-4-hydroxy-4-carboxy-5-ureidoimidazoline decarboxylase: 126802341; hydroxyisourate hydrolase: 126789113.
(4) 5-Hydroxy-2-oxo-4-ureido-2,5-dihydro-1H-imidazole-5-carboxylate <=> (S)-Allantoin. 5-Hydroxy-2-oxo-4-ureido-2,5-dihydro-1H-imidazole-5-carboxylate <=> (S)-Allantoin + CO2 (R06604, EC 4.1.1.97). Catalysed by 5-hydroxyisourate hydrolase / 2-oxo-4-hydroxy-4-carboxy-5-ureidoimidazoline decarboxylase: 126802341.
(5) (S)-Allantoin <=> Allantoate. (S)-Allantoin + H2O <=> Allantoate (R02425, EC 3.5.2.5). Catalysed by allantoinase: 126788079.
(6) Allantoate <=> Urea. Reaction R02422.

Thiamine biosynthesis, plants, AIR (+ NAD+) => TMP/thiamine/TPP (module M00897, partly present)
(1) Glycine + NAD+ <=> ADP-5-ethyl-4-methylthiazole-2-carboxylate. NAD+ + Glycine + [Protein]-L-cysteine <=> ADP-5-ethyl-4-methylthiazole-2-carboxylate + Nicotinamide + [Protein]-dehydroalanine + 3 H2O (R10685, EC 2.4.2.60). Catalysed by cysteine-dependent adenosine diphosphate thiazole synthase: 126788493.
(2) ADP-5-ethyl-4-methylthiazole-2-carboxylate <=> 2-(2-Carboxy-4-methylthiazol-5-yl)ethyl phosphate. Reaction R10711.
(3) New starting compound: Aminoimidazole ribotide <=> 4-Amino-2-methyl-5-(phosphooxymethyl)pyrimidine. Reaction R03472.
